model_Lplantarum (BioSystemsUM/merlinv4_paper): Polyketide sugar unit biosynthesis
Organism: Lactiplantibacillus plantarum WCFS1
3 reactions and 3 genes.

reaction | equation | compartment | EC | gene rule | PMID
R02328__in: dTTP + D-Glucose 1-phosphate <=> Diphosphate + dTDP-glucose | D-Glucose 1-phosphate + dTTP <-> Diphosphate + dTDP-glucose | inside | 2.7.7.24 | lp_1186 | -
R06513__in: dTDP-glucose <=> dTDP-4-oxo-6-deoxy-D-glucose + H2O | dTDP-glucose <-> H2O + dTDP-4-oxo-6-deoxy-D-glucose | inside | 4.2.1.46 | lp_1189 | -
R06514__in: dTDP-4-oxo-6-deoxy-D-glucose <=> dTDP-4-dehydro-beta-L-rhamnose | dTDP-4-oxo-6-deoxy-D-glucose <-> dTDP-4-dehydro-beta-L-rhamnose | inside | 5.1.3.13 | lp_1188 | -